A KEGG organism pathway
Organism: Halorarum salinum (Prokaryotes > Archaea > Methanobacteriota > Halorarum)
Projected from a reference pathway through KEGG orthologs, so not all of it need apply to this organism.
Only part of this genome's gene assignments is listed here.

## Reaction sequence 1 (genes listed for only part of it)
(1) UDP <=> dUDP. Reaction R02018.
(2) dUDP <=> dUTP. ATP + dUDP <=> ADP + dUTP (R02331, EC 2.7.4.6). Catalysed by nucleoside-diphosphate kinase: ndk (HUG12_09860), ndk (HUG12_13705).
(3) dUTP => dUMP. Reaction R02100.
(4) dUMP => dTMP. dUMP + 5,10-Methylenetetrahydrofolate <=> Dihydrofolate + dTMP (R02101, EC 2.1.1.45). Catalysed by thymidylate synthase: thyA (HUG12_12080).
(5) dTMP => dTDP. ATP + dTMP <=> ADP + dTDP (R02094, EC 2.7.4.9). Catalysed by dTMP kinase: HUG12_06850.
(6) dTDP <=> dTTP. ATP + dTDP <=> ADP + dTTP (R02093, EC 2.7.4.6). Catalysed by nucleoside-diphosphate kinase: ndk.

## Reaction sequence 2 (genes listed for only part of it)
(1) IMP => N6-(1,2-Dicarboxyethyl)-AMP. Reaction R01135.
(2) N6-(1,2-Dicarboxyethyl)-AMP => AMP. N6-(1,2-Dicarboxyethyl)-AMP <=> Fumarate + AMP (R01083, EC 4.3.2.2). Catalysed by adenylosuccinate lyase: purB (HUG12_14935).
(3) AMP <=> ADP. ATP + AMP <=> 2 ADP (R00127, EC 2.7.4.3). Catalysed by adenylate kinase: HUG12_16750.
(4) ADP <=> ATP. ATP + NDP <=> ADP + Nucleoside triphosphate (R00331, EC 2.7.4.6). Catalysed by nucleoside-diphosphate kinase: ndk.

## Reaction sequence 3 (genes listed for only part of it)
(1) IMP => Xanthosine 5'-phosphate. IMP + NAD+ + H2O <=> Xanthosine 5'-phosphate + NADH + H+ (R01130, EC 1.1.1.205). Catalysed by IMP dehydrogenase: guaB (HUG12_10730).
(2) Xanthosine 5'-phosphate => GMP. ATP + Xanthosine 5'-phosphate + Ammonia <=> AMP + Diphosphate + GMP (R01230, EC 6.3.5.2). Catalysed by GMP synthase (glutamine-hydrolysing): HUG12_02255. Alternatively: ATP + Xanthosine 5'-phosphate + L-Glutamine + H2O <=> AMP + Diphosphate + GMP + L-Glutamate (R01231, EC 6.3.5.2). Catalysed by GMP synthase (glutamine-hydrolysing): HUG12_02255.
(3) GMP <=> GDP. Reaction R00332.
(4) GDP <=> GTP. ATP + GDP <=> ADP + GTP (R00330, EC 2.7.4.6). Catalysed by nucleoside-diphosphate kinase: ndk.

## Reaction sequence 4 (genes listed for only part of it)
(1) ADP => dADP. Reaction R02017.
(2) dADP <=> dATP. ATP + dADP <=> ADP + dATP (R01137, EC 2.7.4.6). Catalysed by nucleoside-diphosphate kinase: ndk.
(3) New starting compound: GDP => dGDP. Reaction R02019.
(4) dGDP <=> dGTP. ATP + dGDP <=> ADP + dGTP (R01857, EC 2.7.4.6). Catalysed by nucleoside-diphosphate kinase: ndk.
(5) New starting compound: CDP => dCDP. Reaction R02024.
(6) dCDP <=> dCTP. ATP + dCDP <=> ADP + dCTP (R02326, EC 2.7.4.6). Catalysed by nucleoside-diphosphate kinase: ndk.
(7) New starting compound: UDP <=> dUDP. Reaction R02018.
(8) dUDP <=> dUTP. Reaction R02331 (ndk), as in step 2 of reaction sequence 1.

## Reaction sequence 5 (genes listed for only part of it)
(1) UMP <=> UDP. ATP + UMP <=> ADP + UDP (R00158, EC 2.7.4.22). Catalysed by uridylate kinase: HUG12_05325.
(2) UDP <=> UTP. ATP + UDP <=> ADP + UTP (R00156, EC 2.7.4.6). Catalysed by nucleoside-diphosphate kinase: ndk.
(3) UTP => CTP. Reaction R00571 or R00573.
(4) CTP <=> CDP. ATP + CDP <=> ADP + CTP (R00570, EC 2.7.4.6). Catalysed by nucleoside-diphosphate kinase: ndk.

## Further reactions
* IMP => Inosine. IMP + H2O <=> Inosine + Orthophosphate (R01126, EC 3.1.3.5). Catalysed by 5'/3'-nucleotidase: surE (HUG12_04155), HUG12_10195; 5'-nucleotidase / UDP-sugar diphosphatase: HUG12_06360, HUG12_18055.
* AMP => Adenosine. AMP + H2O <=> Adenosine + Orthophosphate (R00183, EC 3.1.3.5). Catalysed by 5'/3'-nucleotidase: surE, HUG12_10195; 5'-nucleotidase / UDP-sugar diphosphatase: HUG12_06360, HUG12_18055.
* GMP => Guanosine. GMP + H2O <=> Guanosine + Orthophosphate (R01227, EC 3.1.3.5). Catalysed by 5'/3'-nucleotidase: surE, HUG12_10195; 5'-nucleotidase / UDP-sugar diphosphatase: HUG12_06360, HUG12_18055.
* dGMP => Deoxyguanosine. dGMP + H2O <=> Deoxyguanosine + Orthophosphate (R01968, EC 3.1.3.5). Catalysed by 5'/3'-nucleotidase: surE, HUG12_10195; 5'-nucleotidase / UDP-sugar diphosphatase: HUG12_06360, HUG12_18055.
* Uracil => UMP. UMP + Diphosphate <=> Uracil + 5-Phospho-alpha-D-ribose 1-diphosphate (R00966, EC 2.4.2.9). Catalysed by uracil phosphoribosyltransferase: upp (HUG12_03185).
* UMP => Uridine. UMP + H2O <=> Uridine + Orthophosphate (R00963, EC 3.1.3.5). Catalysed by 5'/3'-nucleotidase: surE, HUG12_10195; 5'-nucleotidase / UDP-sugar diphosphatase: HUG12_06360, HUG12_18055.
* Uridine => UMP. ATP + Uridine <=> ADP + UMP (R00964, EC 2.7.1.48). Catalysed by uridine kinase: udk (HUG12_12645).
* Uridine => UMP. GTP + Uridine <=> GDP + UMP (R00968, EC 2.7.1.48). Catalysed by uridine kinase: udk.
* Uridine <=> Uracil. Uridine + Orthophosphate <=> Uracil + alpha-D-Ribose 1-phosphate (R01876, EC 2.4.2.3). Catalysed by uridine phosphorylase: HUG12_11640.
* CMP => Cytidine. CMP + H2O <=> Cytidine + Orthophosphate (R00511, EC 3.1.3.5). Catalysed by 5'/3'-nucleotidase: surE, HUG12_10195; 5'-nucleotidase / UDP-sugar diphosphatase: HUG12_06360, HUG12_18055.
* Cytidine => CMP. ATP + Cytidine <=> ADP + CMP (R00513, EC 2.7.1.48). Catalysed by uridine kinase: udk.
* Cytidine => CMP. GTP + Cytidine <=> GDP + CMP (R00517, EC 2.7.1.48). Catalysed by uridine kinase: udk.
* Cytidine => Uridine. Cytidine + H2O <=> Uridine + Ammonia (R01878, EC 3.5.4.5). Catalysed by cytidine deaminase: cdd (HUG12_11650).
* dUMP => dUDP. ATP + dUMP <=> ADP + dUDP (R02098, EC 2.7.4.9). Catalysed by dTMP kinase: HUG12_06850.
* dUMP => Deoxyuridine. dUMP + H2O <=> Deoxyuridine + Orthophosphate (R02102, EC 3.1.3.5). Catalysed by 5'/3'-nucleotidase: surE, HUG12_10195; 5'-nucleotidase / UDP-sugar diphosphatase: HUG12_06360, HUG12_18055.
* dCMP => Deoxycytidine. dCMP + H2O <=> Deoxycytidine + Orthophosphate (R01664, EC 3.1.3.5). Catalysed by 5'/3'-nucleotidase: surE, HUG12_10195; 5'-nucleotidase / UDP-sugar diphosphatase: HUG12_06360, HUG12_18055.
* Deoxycytidine => Deoxyuridine. Deoxycytidine + H2O <=> Deoxyuridine + Ammonia (R02485, EC 3.5.4.5). Catalysed by cytidine deaminase: cdd.
* dTMP => Thymidine. dTMP + H2O <=> Thymidine + Orthophosphate (R01569, EC 3.1.3.5). Catalysed by 5'/3'-nucleotidase: surE, HUG12_10195; 5'-nucleotidase / UDP-sugar diphosphatase: HUG12_06360, HUG12_18055.
* Xanthosine 5'-phosphate => Xanthosine. Xanthosine 5'-phosphate + H2O <=> Xanthosine + Orthophosphate (R02719, EC 3.1.3.5). Catalysed by 5'/3'-nucleotidase: surE, HUG12_10195; 5'-nucleotidase / UDP-sugar diphosphatase: HUG12_06360, HUG12_18055.
* dIDP <=> dITP. ATP + dIDP <=> ADP + dITP (R03530, EC 2.7.4.6). Catalysed by nucleoside-diphosphate kinase: ndk.
* 2'-Deoxyinosine 5'-phosphate => Deoxyinosine. 2'-Deoxyinosine 5'-phosphate + H2O <=> Deoxyinosine + Orthophosphate (R12958, EC 3.1.3.5). Catalysed by 5'/3'-nucleotidase: surE, HUG12_10195; 5'-nucleotidase / UDP-sugar diphosphatase: HUG12_06360, HUG12_18055.
* XTP => XDP. XTP + H2O <=> XDP + Orthophosphate (R12589, EC 3.6.1.73). Catalysed by inosine/xanthosine triphosphatase: yjjX (HUG12_16470).
* ITP => IDP. ITP + H2O <=> IDP + Orthophosphate (R00719, EC 3.6.1.73). Catalysed by inosine/xanthosine triphosphatase: yjjX.
* IDP <=> ITP. ATP + IDP <=> ADP + ITP (R00722, EC 2.7.4.6). Catalysed by nucleoside-diphosphate kinase: ndk.
* dAMP <=> dADP. ATP + dAMP <=> ADP + dADP (R01547, EC 2.7.4.3). Catalysed by adenylate kinase: HUG12_16750.
* dAMP => Deoxyadenosine. dAMP + H2O <=> Deoxyadenosine + Orthophosphate (R02088, EC 3.1.3.5). Catalysed by 5'/3'-nucleotidase: surE, HUG12_10195; 5'-nucleotidase / UDP-sugar diphosphatase: HUG12_06360, HUG12_18055.

Name of this pathway: Nucleotide metabolism - Halorarum salinum
KEGG pathway halu01232
Class: Pathway map

## Modules complete in this genome
* Adenine ribonucleotide biosynthesis, IMP => ADP,ATP (M00049)
* Pyrimidine deoxyribonucleotide biosynthesis, UDP => dTTP (M00938)
